Lipids in an organism or community that the file does not name
Subsystem of SRR9219983.asm1 (Gibbons-Lab/2021_microbiome_course_data), a genome-scale metabolic model of an organism or community that the file does not name. It holds 10 reactions and 11 genes.
The model file names no subsystems; reactions are grouped by the subsystem or pathway that their identifiers have in BiGG, VMH, KEGG or MetaCyc, so a group may be only a fragment of its pathway.

1. Acyl CoA dehydrogenase  2 methylbutnoyl CoA, EC 1.3.99.2
   2 2-Methylbutanoyl-CoA + O2 → 2 Trans-2-Methylbut-2-enoyl-CoA + 2 H2O  (cytosol)
   Genes: k141_196_26

2. Acyl CoA dehydrogenase  decanoyl CoA, EC 1.3.99.3
   Decanoyl CoA + Nicotinamide adenine dinucleotide ⇌ Trans-Dec-2-enoyl-CoA + H+ + Nicotinamide adenine dinucleotide - reduced  (cytosol)
   Genes: k141_124_18 or k141_131_1

3. Acyl CoA dehydrogenase  dodecanoyl CoA
   Dodecanoyl CoA n C120CoA + Nicotinamide adenine dinucleotide ⇌ H+ + Nicotinamide adenine dinucleotide - reduced + Trans Dodec 2 enoyl CoA  (cytosol)
   Genes: k141_124_18 or k141_131_1

4. 3 hydroxyacyl CoA dehydratase  3 hydroxydodecanoyl CoA, EC 4.2.1.17, 4.2.1.74
   (S)-3-Hydroxydodecanoyl-CoA ⇌ H2O + Trans Dodec 2 enoyl CoA  (cytosol)
   Genes: k141_196_25

5. Acyl-CoA dehydrogenase (hexadecanoyl-CoA)
   Nicotinamide adenine dinucleotide + Palmitoyl-CoA (n-C16:0CoA) ⇌ H+ + Trans-Hexadec-2-enoyl-CoA + Nicotinamide adenine dinucleotide - reduced  (cytosol)
   Genes: k141_124_18 or k141_131_1

6. Enoyl CoA hydratase  bacterial, EC 4.2.1.17
   2-Methylprop-2-enoyl-CoA + H2O + H+ ⇌ S 3 Hydroxyisobutyryl CoA C25H38N7O18P3S  (cytosol)
   Genes: k141_196_25

7. 3 hydroxyacyl CoA dehydrogenase  acetoacetyl CoA, EC 1.1.1.35
   Acetoacetyl-CoA + H+ + Nicotinamide adenine dinucleotide - reduced ⇌ S 3 Hydroxybutyryl CoA + Nicotinamide adenine dinucleotide  (cytosol)
   Genes: k141_222_2

8. 3 hydroxyacyl CoA dehydratase  3 hydroxybutanoyl CoA, EC 4.2.1.150, 4.2.1.17, 4.2.1.55
   S 3 Hydroxybutyryl CoA ⇌ Crotonoyl-CoA + H2O  (cytosol)
   Genes: k141_196_25

9. 3 hydroxyacyl CoA dehydrogenase
   3-Hydroxy-2-methylpropanoate + Nicotinamide adenine dinucleotide → H+ + S Methylmalonate semialdehyde + Nicotinamide adenine dinucleotide - reduced  (cytosol)

10. B-ketoacyl synthetase (n-C14:0), EC 2.3.1.41
   Acetyl-CoA + 17 H+ + 6 Malonyl CoA + 12 Nicotinamide adenine dinucleotide phosphate - reduced → 6 CO2 + 7 Coenzyme A + 5 H2O + 12 Nicotinamide adenine dinucleotide phosphate + Tetradecanoate (n-C14:0)  (cytosol)
   Genes: (k141_115_26 and k141_115_29 and k141_115_30 and k141_115_32 and k141_80_51) or (k141_109_50 and k141_115_26 and k141_115_29 and k141_115_30 and k141_115_32 and k141_80_51)